NAD Metabolism in an organism or community that the file does not name
Subsystem of AA2 (Toepfer-Lab/C7-maize-syncom), a genome-scale metabolic model of an organism or community that the file does not name. It holds 4 reactions and 4 genes.
The model file names no subsystems; reactions are grouped by the subsystem or pathway that their identifiers have in BiGG, VMH, KEGG or MetaCyc, so a group may be only a fragment of its pathway.

1. Deamino-NAD+ nucleotidohydrolase (DNADDP), EC 3.6.1.22, 3.6.1.9
   Deamino-NAD+ + H2O -> AMP + 2 H+ + Nicotinate D-ribonucleotide  (cytosol)
   Genes: WP_079211335.1
   KEGG R03004; MetaNetX MNXR97624

2. 5'-nucleotidase (NT5C), EC 3.1.3.-, 3.1.3.5
   H2O + Nicotinate D-ribonucleotide -> Nicotinate D-ribonucleoside + Phosphate  (cytosol)
   Genes: WP_079210571.1 or WP_079211243.1
   Rhea 30935, 30936; KEGG R03346; MetaNetX MNXR102027

3. Nicotinate-mononucleotide adenylyltransferase (NADS2), EC 6.3.5.1
   ATP + Deamino-NAD+ + L-Glutamine + H2O -> AMP + L-Glutamate + H+ + Nicotinamide adenine dinucleotide + Diphosphate  (cytosol)
   Genes: WP_079211846.1
   Rhea 24384, 24385; KEGG R00257; MetaNetX MNXR97678

4. Nicotinamide ribonucleotide phosphohydrolase (NMNHYD), EC 3.1.3.-, 3.1.3.5
   H2O + NMN -> Phosphate + N Ribosylnicotinamide  (cytosol)
   Genes: WP_079210571.1 or WP_079211243.1
   Rhea 30815, 30816; KEGG R02323; MetaNetX MNXR101970